Propanoate metabolism in Streptococcus agalactiae FSL S3 268
Subsystem of AGORA2 Streptococcus agalactiae FSL S3 268, a genome-scale metabolic model of Streptococcus agalactiae FSL S3 268, version 2.01. It holds 9 reactions and 17 genes.

1. 2-Hydroxybutyrate:NAD+ Oxidoreductase (2HBO), EC 1.1.1.27
   2-Hydroxybutyrate + Nicotinamide adenine dinucleotide <=> 2-Oxobutanoate + proton + Nicotinamide adenine dinucleotide - reduced  (cytosol)
   Genes: SAG0044_RS120280 or SAG0044_RS115160 or WP_000197054.1 or QOR44_RS04470 [WP_000127487.1]

2. 2-Oxobutanoate formate lyase (OBTFL), EC 2.3.1.54
   2-Oxobutanoate + Coenzyme A => Formate + Propanoyl-CoA  (cytosol)
   Genes: SAG0044_RS117355 or SAG0044_RS120145

3. Phosphate acetyltransferase (PTA2), EC 2.3.1.8
   hydrogenphosphate + Propanoyl-CoA => Coenzyme A + Propanoyl phosphate  (cytosol)
   Genes: WP_032455382.1 or SAG0044_RS118880

4. Propionate kinase (PPAKr), EC 2.7.2.1
   ADP + Propanoyl phosphate <=> ATP + Propionate  (cytosol)
   Genes: SAG0044_RS115210 or WP_000047534.1

5. S 2 Methyl 3 oxopropanoyl CoA pyruvate carboxyltransferase (PYRCT)
   (S)-methylmalonyl-CoA(5-) + Pyruvate <=> Oxaloacetate + Propanoyl-CoA  (cytosol)
   Genes: SAG0044_RS118135 or WP_001016473.1

6. Malonyl CoA pyruvate carboxytransferase (MALCOAPYRCT)
   Malonyl-CoA + Pyruvate <=> Acetyl-CoA + Oxaloacetate  (cytosol)
   Genes: WP_001016473.1 or SAG0044_RS118135

7. Acetoacetyl Coenzyme A:Acetate Coa-Transferase (AACOAT), EC 6.2.1.16
   Acetoacetate + ATP + Coenzyme A => Acetoacetyl-CoA + AMP + Diphosphate  (cytosol)
   Genes: (SAG0044_RS0111055 or WP_000168118.1) and unknown gene

8. ATP:branched-chain-fatty-acid 1-phosphotransferase (BFAPT)
   ATP + proton + Isobutyrate, 2-Methylpropanoate <=> 2-Methylpropanoyl phosphate + ADP  (cytosol)
   Genes: QOR44_RS01920 [WP_000869695.1]

9. 3-Oxopropanoate:NADP+ oxidoreductase (decarboxylating, CoA-acetylating) (MMSAD5)
   Coenzyme A + 3-oxopropanoate + Nicotinamide adenine dinucleotide phosphate <=> proton + Malonyl-CoA + Nicotinamide adenine dinucleotide phosphate - reduced  (cytosol)
   Genes: WP_000542443.1 or SAG0044_RS118100